Inorganic Ion Transport and Metabolism in an organism or community that the file does not name
Subsystem of SRR9274826.asm1 (Gibbons-Lab/2021_microbiome_course_data), a genome-scale metabolic model of an organism or community that the file does not name. It holds 44 reactions and 39 genes.
The model file names no subsystems; reactions are grouped by the subsystem or pathway that their identifiers have in BiGG, VMH, KEGG or MetaCyc, so a group may be only a fragment of its pathway.

1. Copper (Cu+2) ABC transporter (periplasm) (CU2abcpp), EC 3.6.3.4
   ATP [cytosol] + Copper [cytosol] + H2O [cytosol] → ADP [cytosol] + Copper [periplasm] + H+ [cytosol] + Phosphate [cytosol]
   Genes: k141_24_9 or k141_27_4 or k141_46_68

2. Iron (II) transport via ABC system (periplasm) (FE2abcpp)
   ATP [cytosol] + Fe2+ [periplasm] + H2O [cytosol] → ADP [cytosol] + Fe2+ [cytosol] + H+ [cytosol] + Phosphate [cytosol]
   Genes: k141_18_106 or k141_25_2

3. Iron (II) transport in via proton symport (periplasm) (FE2t2pp)
   Fe2+ [periplasm] + H+ [periplasm] → Fe2+ [cytosol] + H+ [cytosol]
   Genes: k141_66_34

4. Iron transport from ferric-dicitrate via ABC system (periplasm) (FE3DCITabcpp)
   ATP [cytosol] + Fe(III)dicitrate [periplasm] + H2O [cytosol] → ADP [cytosol] + 2 Citrate [cytosol] + Iron (Fe3+) [cytosol] + H+ [cytosol] + Phosphate [cytosol]
   Genes: k141_47_47 or k141_4_1

5. Iron (III) transport via ABC system (periplasm to cytoplasm) (FE3abcpp), EC 3.6.3.30
   ATP [cytosol] + Iron (Fe3+) [periplasm] + H2O [cytosol] → ADP [cytosol] + Iron (Fe3+) [cytosol] + H+ [cytosol] + Phosphate [cytosol]
   Genes: k141_35_9

6. Fe-enterobactin transport via ABC system (periplasm) (FEENTERabcpp), EC 3.6.3.34
   ATP [cytosol] + Fe-enterobactin [periplasm] + H2O [cytosol] → ADP [cytosol] + Fe-enterobactin [cytosol] + H+ [cytosol] + Phosphate [cytosol]

7. Fe-enterobactin reduction (Fe(III)-unloading) (FEENTERR1)
   FADH2 + 2 Fe-enterobactin → 2 Enterochelin + FAD + 2 Fe2+ + 2 H+  (cytosol)

8. Enterochelin transport (secretion periplasm) (FEENTERtex)
   Enterochelin [periplasm] + H+ [periplasm] → Enterochelin [extracellular space] + H+ [cytosol]

9. Mercury (Hg+2) ABC transporter (periplasm) (HG2abcpp)
   ATP [cytosol] + H2O [cytosol] + Mercury charged 2 [cytosol] → ADP [cytosol] + H+ [cytosol] + Mercury charged 2 [periplasm] + Phosphate [cytosol]
   Genes: k141_24_9 or k141_27_4

10. Potassium ABC transporter (periplasm) (Kabcpp), EC 3.6.3.10, 3.6.3.12
   ATP [cytosol] + H2O [cytosol] + Potassium [periplasm] → ADP [cytosol] + H+ [cytosol] + Potassium [cytosol] + Phosphate [cytosol]
   Genes: (k141_24_10 and k141_24_8 and k141_24_9) or (k141_24_10 and k141_24_11 and k141_24_8 and k141_24_9)

11. Potassium transport in via proton symport (periplasm) (Kt2pp)
   H+ [periplasm] + Potassium [periplasm] → H+ [cytosol] + Potassium [cytosol]
   Genes: k141_49_57

12. Magnesium (Mg+2) ABC transporter (ubtake, periplasm) (MG2uabcpp), EC 3.6.3.2
   ATP [cytosol] + H2O [cytosol] + Magnesium [periplasm] → ADP [cytosol] + H+ [cytosol] + Magnesium [cytosol] + Phosphate [cytosol]
   Genes: k141_0_24 or k141_45_42 or k141_51_96

13. Sodium proton antiporter (H:NA is 2) (periplasm) (NAt3_2pp)
   2 H+ [periplasm] + Sodium [cytosol] → 2 H+ [cytosol] + Sodium [periplasm]
   Genes: k141_52_2

14. Ammonia reversible transport (periplasm) (NH4tpp)
   Ammonium [periplasm] ⇌ Ammonium [cytosol]
   Genes: k141_46_94 (can also be spontaneous)

15. O2 transport via diffusion (periplasm) (O2tpp)
   O2 [periplasm] ⇌ O2 [cytosol]
   Genes: none (spontaneous)

16. Phosphate reversible transport via symport (periplasm) (PIt2rpp)
   H+ [periplasm] + Phosphate [periplasm] → H+ [cytosol] + Phosphate [cytosol]
   Genes: k141_60_31

17. Phosphate transport via ABC system (uptake, periplasm) (PIuabcpp), EC 3.6.3.27
   ATP [cytosol] + H2O [cytosol] + Phosphate [periplasm] → ADP [cytosol] + H+ [cytosol] + 2 Phosphate [cytosol]
   Genes: (k141_39_19 and k141_39_21) or (k141_39_19 and k141_39_20 and k141_39_21) or (k141_39_18 and k141_39_19 and k141_39_20 and k141_39_21)

18. Salmochelin S4 Fe III transport via ABC system periplasm (SALCHS4FEabcpp)
   ATP [cytosol] + H2O [cytosol] + Salmochelin-S4-Fe-III [periplasm] → ADP [cytosol] + H+ [cytosol] + Phosphate [cytosol] + Salmochelin-S4-Fe-III [cytosol]

19. Salmochelin S4 Fe III reduction Fe III unloading (SALCHS4FER1)
   FADH2 + 2 Salmochelin-S4-Fe-III → FAD + 2 Fe2+ + 4 H+ + 2 Salmochelin-S4  (cytosol)

20. Salmochelin S4 transport secretion periplasm (SALCHS4tex)
   H+ [periplasm] + Salmochelin-S4 [periplasm] → H+ [cytosol] + Salmochelin-S4 [extracellular space]

21. Selenite transport via diffusion, cytosol (SELTt)
   Selenite [extracellular space] ⇌ Selenite [cytosol]

22. Selenatenate transport via ABC system (periplasm) (SELabcpp)
   ATP [cytosol] + H2O [cytosol] + Selenate [periplasm] → ADP [cytosol] + H+ [cytosol] + Phosphate [cytosol] + Selenate [cytosol]
   Genes: k141_18_106 or k141_35_9 or k141_54_82

23. SELt
   Selenate [extracellular space] ⇌ Selenate [cytosol]

24. Selenate transport via proton symport (periplasm) (SELtpp)
   2 H+ [periplasm] + Selenate [periplasm] → 2 H+ [cytosol] + Selenate [cytosol]
   Genes: k141_54_82

25. Selenite ABC transporter (periplasm) (SLNTabcpp)
   ATP [cytosol] + H2O [cytosol] + Selenite [periplasm] → ADP [cytosol] + H+ [cytosol] + Phosphate [cytosol] + Selenite [cytosol]
   Genes: k141_54_82

26. Selenite transport via proton symport (periplasm) (SLNTtpp)
   H+ [periplasm] + Selenite [periplasm] → H+ [cytosol] + Selenite [cytosol]
   Genes: k141_54_82

27. Sulfate transport via ABC system (periplasm) (SULabcpp), EC 3.6.3.25
   ATP [cytosol] + H2O [cytosol] + Sulfate [periplasm] → ADP [cytosol] + H+ [cytosol] + Phosphate [cytosol] + Sulfate [cytosol]
   Genes: k141_35_9 or k141_46_83 or k141_54_82

28. Thiosulfate transport via ABC system (periplasm) (TSULabcpp), EC 3.6.3.25
   ATP [cytosol] + H2O [cytosol] + Thiosulfate [periplasm] → ADP [cytosol] + H+ [cytosol] + Phosphate [cytosol] + Thiosulfate [cytosol]
   Genes: k141_35_9 or k141_54_82

29. Cadmium (Cd+2) ABC transporter (periplasm) (CD2abcpp), EC 3.6.3.3, 3.6.3.46
   ATP [cytosol] + Cadmium [cytosol] + H2O [cytosol] → ADP [cytosol] + Cadmium [periplasm] + H+ [cytosol] + Phosphate [cytosol]
   Genes: k141_24_9 or k141_27_4 or k141_46_68

30. Cadmium (+2) transport in via permease (no H+) (CD2tpp)
   Cadmium [periplasm] → Cadmium [cytosol]

31. Cadmium (Cd+2) transport out via proton antiport (periplasm) (CD2t3pp)
   Cadmium [cytosol] + H+ [periplasm] → Cadmium [periplasm] + H+ [cytosol]
   Genes: k141_51_18

32. Chloride transport out via proton antiport (2:1) (periplasm) (CLt3_2pp)
   2 Chloride [cytosol] + H+ [periplasm] → 2 Chloride [periplasm] + H+ [cytosol]
   Genes: k141_46_189 or k141_52_7

33. Chloride ion transport in via diffusion (periplasm) (CLtipp)
   Chloride [periplasm] → Chloride [cytosol]
   Genes: k141_46_189

34. Cobalt (Co+2) ABC transporter (periplasm) (COBALT2abcpp)
   ATP [cytosol] + Co2+ [cytosol] + H2O [cytosol] → ADP [cytosol] + Co2+ [periplasm] + H+ [cytosol] + Phosphate [cytosol]
   Genes: k141_24_9 or k141_27_4 or (k141_26_73 and k141_39_34)

35. Cobalt II transport via ABC system periplasm I (Cobalt2abcppI)
   ATP [cytosol] + Co2+ [periplasm] + H2O [cytosol] → ADP [cytosol] + Co2+ [cytosol] + H+ [cytosol] + Phosphate [cytosol]
   Genes: k141_18_33 or k141_26_73 or (k141_26_73 and k141_39_34)

36. Cobalt (Co+2) transport out via proton antiport (periplasm) (COBALT2t3pp)
   Co2+ [cytosol] + H+ [periplasm] → Co2+ [periplasm] + H+ [cytosol]
   Genes: k141_51_18

37. Manganese (Mn+2) transport out via proton antiport (periplasm) (MN2t3pp)
   H+ [periplasm] + Manganese [cytosol] → H+ [cytosol] + Manganese [periplasm]
   Genes: k141_51_18

38. Manganese Mn2 transport via ABC system periplasm (MNabc_1), EC 3.6.3.35
   ATP [cytosol] + H2O [cytosol] + Manganese [periplasm] → ADP [cytosol] + H+ [cytosol] + Manganese [cytosol] + Phosphate [cytosol]
   Genes: k141_18_106 or k141_18_65 or (k141_18_105 and k141_18_106)

39. Nickle (Ni+2) ABC transporter (periplasm) (NI2abcpp), EC 3.6.3.24
   ATP [cytosol] + H2O [cytosol] + Nickel [cytosol] → ADP [cytosol] + H+ [cytosol] + Nickel [periplasm] + Phosphate [cytosol]
   Genes: k141_24_9 or k141_27_4 or k141_54_52

40. Nickel transport via ABC system (uptake, periplasm) (NI2uabcpp), EC 3.6.3.24
   ATP [cytosol] + H2O [cytosol] + Nickel [periplasm] → ADP [cytosol] + H+ [cytosol] + Nickel [cytosol] + Phosphate [cytosol]
   Genes: k141_26_73 or k141_51_87 or k141_51_96 or (k141_26_73 and k141_39_34) or (k141_51_88 and k141_51_89) or (k141_51_88 and k141_51_89 and k141_54_52) or (k141_51_88 and k141_51_89 and k141_60_51) or (k141_51_89 and k141_54_50 and k141_60_51)

41. Nickle (Ni+2) transport out via proton antiport (periplasm) (NI2t3pp)
   H+ [periplasm] + Nickel [cytosol] → H+ [cytosol] + Nickel [periplasm]
   Genes: k141_51_18

42. Zinc (Zn+2) ABC transporter, efflux (periplasm) (ZN2abcpp), EC 3.6.3.5
   ATP [cytosol] + H2O [cytosol] + Zinc [cytosol] → ADP [cytosol] + H+ [cytosol] + Phosphate [cytosol] + Zinc [periplasm]
   Genes: k141_24_9 or k141_27_4 or k141_46_68

43. Zinc (Zn+2) transport via ABC system (periplasm) (ZNabcpp), EC 3.6.3.5
   ATP [cytosol] + H2O [cytosol] + Zinc [periplasm] → ADP [cytosol] + H+ [cytosol] + Phosphate [cytosol] + Zinc [cytosol]
   Genes: k141_18_106 or k141_39_34 or k141_47_47 or k141_4_1 or (k141_18_105 and k141_18_106)

44. Zinc (Zn+2) transport out via proton antiport (periplasm) (ZN2t3pp)
   H+ [periplasm] + Zinc [cytosol] → H+ [cytosol] + Zinc [periplasm]
   Genes: k141_51_18